# Metabolic pathways - Nitrospira sp. KM1 (part 5 of 6)
KEGG pathway nif01100
Organism: Nitrospira sp. KM1 (Prokaryotes > Bacteria > Nitrospirota > Nitrospira)
The steps and any description are KEGG's general ones. This genome's genes are matched to them by orthology.
Only part of this genome's gene assignments is listed here.

Further reactions
  L-4-Hydroxyphenylglycine + L-Arginine + L-Serine <=> Nocardicin G. 5 ATP + 3 L-4-Hydroxyphenylglycine + L-Arginine + L-Serine + H2O <=> 5 AMP + 5 Diphosphate + Nocardicin G + L-4-Hydroxyphenylglycyl-L-arginine (R10880). Catalysed by MbtH protein: W02_10530.
  Phosphoenolpyruvate <=> 3-Phosphonopyruvate (R00661, EC 5.4.2.9). Catalysed by phosphoenolpyruvate phosphomutase: pepM (W02_05720).
  IMP <=> Inosine. IMP + H2O <=> Inosine + Orthophosphate (R01126, EC 3.1.3.5). Catalysed by 5'-nucleotidase: W02_17720; 5'/3'-nucleotidase: surE (W02_21270).
  AMP <=> Adenosine. AMP + H2O <=> Adenosine + Orthophosphate (R00183, EC 3.1.3.5). Catalysed by 5'-nucleotidase: W02_17720; 5'/3'-nucleotidase: surE.
  8-Amino-7-oxononanoate <=> 7,8-Diaminononanoate. S-Adenosyl-L-methionine + 8-Amino-7-oxononanoate <=> S-Adenosyl-4-methylthio-2-oxobutanoate + 7,8-Diaminononanoate (R03231, EC 2.6.1.62). Catalysed by adenosylmethionine---8-amino-7-oxononanoate aminotransferase: bioA (W02_11930).
  Dethiobiotin <=> Biotin. Dethiobiotin + Sulfur donor + 2 S-Adenosyl-L-methionine + 2 e- + 2 H+ <=> Biotin + 2 L-Methionine + 2 5'-Deoxyadenosine (R01078, EC 2.8.1.6). Catalysed by biotin synthase: bioB (W02_33610).
  L-Threonine <=> 2-Oxobutanoate. L-Threonine <=> 2-Oxobutanoate + Ammonia (R00996, EC 4.3.1.19). Catalysed by threonine dehydratase: srr (W02_09460).
  7,8-Dihydroneopterin 3'-triphosphate <=> 6-Pyruvoyltetrahydropterin. 7,8-Dihydroneopterin 3'-triphosphate <=> 6-Pyruvoyltetrahydropterin + Triphosphate (R04286, EC 4.2.3.12). Catalysed by 6-pyruvoyltetrahydropterin/6-carboxytetrahydropterin synthase: PTS.
  (2R)-3-Sulfolactate <=> 3-Sulfopyruvate. (2R)-3-Sulfolactate + NAD+ <=> 3-Sulfopyruvate + NADH + H+ (R07136, EC 1.1.1.37). Catalysed by malate dehydrogenase: mdh.
  3-Sulfopyruvate <=> Sulfoacetaldehyde. 3-Sulfopyruvate <=> Sulfoacetaldehyde + CO2 (R05774, EC 4.1.1.79). Catalysed by sulfopyruvate decarboxylase subunit alpha: comD (W02_29490); sulfopyruvate decarboxylase subunit beta: comE (W02_29500).
  L-Aspartate 4-semialdehyde <=> L-2,4-Diaminobutanoate. L-Glutamate + L-Aspartate 4-semialdehyde <=> 2-Oxoglutarate + L-2,4-Diaminobutanoate (R06977, EC 2.6.1.76). Catalysed by diaminobutyrate-2-oxoglutarate transaminase: argD (W02_10550).
  Homogentisate <=> 4-Maleylacetoacetate. Homogentisate + Oxygen <=> 4-Maleylacetoacetate (R02519, EC 1.13.11.5). Catalysed by homogentisate 1,2-dioxygenase: W02_04760.
  L-Serine <=> Pyruvate. L-Serine <=> Pyruvate + Ammonia (R00220, EC 4.3.1.19). Catalysed by threonine dehydratase: srr.
  D-Glucose 1-phosphate <=> CDP-glucose. CTP + D-Glucose 1-phosphate <=> Diphosphate + CDP-glucose (R00956, EC 2.7.7.33). Catalysed by glucose-1-phosphate cytidylyltransferase: rfbF (W02_08370), rfbF (W02_12790).
  CDP-3,6-dideoxy-D-glucose <=> CDP-3,6-dideoxy-D-mannose (R04266, EC 5.1.3.10). Catalysed by CDP-paratose 2-epimerase: W02_12610.
  1D-myo-Inositol 3-phosphate <=> myo-Inositol. 1D-myo-Inositol 3-phosphate + H2O <=> myo-Inositol + Orthophosphate (R01187, EC 3.1.3.25). Catalysed by myo-inositol-1(or 4)-monophosphatase: W02_24360.
  L-Arginine <=> Agmatine. L-Arginine <=> Agmatine + CO2 (R00566, EC 4.1.1.19). Catalysed by arginine decarboxylase: pdaD (W02_19900).
  (S)-1-Pyrroline-5-carboxylate <=> L-Proline. L-Proline + NAD+ <=> (S)-1-Pyrroline-5-carboxylate + NADH + H+ (R01248, EC 1.5.1.2). Catalysed by pyrroline-5-carboxylate reductase: proC.
  GMP <=> Guanosine. GMP + H2O <=> Guanosine + Orthophosphate (R01227, EC 3.1.3.5). Catalysed by 5'-nucleotidase: W02_17720; 5'/3'-nucleotidase: surE.
  Sedoheptulose 7-phosphate <=> D-glycero-alpha-D-manno-Heptose 7-phosphate (R09769, EC 5.3.1.28). Catalysed by D-sedoheptulose 7-phosphate isomerase: gmhA.
  Prephenate <=> Phenylpyruvate. Prephenate <=> Phenylpyruvate + H2O + CO2 (R01373, EC 4.2.1.51). Catalysed by chorismate mutase / prephenate dehydratase: pheA.
  Phenylpyruvate <=> L-Phenylalanine. L-Phenylalanine + 2-Oxoglutarate <=> Phenylpyruvate + L-Glutamate (R00694, EC 2.6.1.1, 2.6.1.9). Catalysed by aspartate aminotransferase: aspC; histidinol-phosphate aminotransferase: hisC.
  Fe-coproporphyrin III <=> Heme. Fe-coproporphyrin III + 2 S-Adenosyl-L-methionine <=> Heme + 2 CO2 + 2 5'-Deoxyadenosine + 2 L-Methionine (R12002, EC 1.3.98.6). Catalysed by AdoMet-dependent heme synthase: W02_28360.
  L-Arogenate <=> L-Phenylalanine. L-Arogenate <=> L-Phenylalanine + H2O + CO2 (R00691, EC 4.2.1.51). Catalysed by chorismate mutase / prephenate dehydratase: pheA.
  Nitrate <=> Nitrite. Nitrate + Hydroquinone <=> Nitrite + Quinone + H2O (R09497, EC 1.7.5.1). Catalysed by nitrate reductase / nitrite oxidoreductase, alpha subunit: W02_21980, W02_23210; nitrate reductase / nitrite oxidoreductase, beta subunit: W02_21970, W02_23220.
  2-Methyl-6-solanyl-1,4-benzoquinol <=> Plastoquinol-9. S-Adenosyl-L-methionine + 2-Methyl-6-solanyl-1,4-benzoquinol <=> S-Adenosyl-L-homocysteine + Plastoquinol-9 (R10709, EC 2.1.1.295). Catalysed by MPBQ/MSBQ methyltransferase: W02_05090.
  UDP-N-acetyl-alpha-D-glucosamine <=> UDP-N-acetyl-D-mannosamine (R00420, EC 5.1.3.14). Catalysed by UDP-N-acetylglucosamine 2-epimerase (non-hydrolysing): W02_07020, W02_12500.
  Hexadecanoic acid <=> Palmitoyl-CoA. ATP + Hexadecanoic acid + CoA <=> AMP + Palmitoyl-CoA + Diphosphate (R01280, EC 6.2.1.3). Catalysed by long-chain-fatty-acid---CoA ligase: fadD (W02_41010).
  Ubiquinone + NADH + H+ => Ubiquinol + NAD+. Ubiquinone + NADH + H+ + 4 H+ <=> Ubiquinol + NAD+ + 4 H+ (R11945, EC 7.1.1.2). Catalysed by NADH-quinone oxidoreductase subunit A: nuoA (W02_25330), nuoA (W02_28960); NADH-quinone oxidoreductase subunit B: nuoB (W02_25320), nuoB (W02_28950); NADH-quinone oxidoreductase subunit C: nuoC (W02_25310); NADH-quinone oxidoreductase subunit D: nuoD (W02_25300); NADH-quinone oxidoreductase subunit E: nuoE (W02_28930); NADH-quinone oxidoreductase subunit F: nuoF (W02_18090), nuoF (W02_28920); NADH-quinone oxidoreductase subunit H: nuoH (W02_28900); NADH-quinone oxidoreductase subunit I: nuoI (W02_25280), nuoI (W02_28890); NADH-quinone oxidoreductase subunit J: nuoJ (W02_25270), nuoJ (W02_28880); NADH-quinone oxidoreductase subunit K: nuoK (W02_25260), nuoK (W02_28870); NADH-quinone oxidoreductase subunit L: W02_23660, W02_23670, nuoL (W02_25250), nuoL (W02_28860); NADH-quinone oxidoreductase subunit M: ndhD (W02_23680), nuoM (W02_25230), nuoM (W02_25240), nuoM (W02_28850); NADH-quinone oxidoreductase subunit N: nuoN (W02_25220), nuoN (W02_28840); NADH-quinone oxidoreductase subunit C/D: nuoCD (W02_28940).
  D-Ribose 5-phosphate <=> 5-Phospho-alpha-D-ribose 1-diphosphate. ATP + D-Ribose 5-phosphate <=> AMP + 5-Phospho-alpha-D-ribose 1-diphosphate (R01049, EC 2.7.6.1). Catalysed by ribose-phosphate pyrophosphokinase: prsA (W02_29890).
  2-Oxoadipate <=> Glutaryl-CoA. 2-Oxoadipate + CoA + NAD+ <=> Glutaryl-CoA + CO2 + NADH + H+ (R01933, EC 1.2.1.-). Catalysed by dihydrolipoyl dehydrogenase: lpd.
  Malonyl-[acyl-carrier protein] + Hexadecanoyl-[acp] <=> 3-Oxostearoyl-[acp]. Hexadecanoyl-[acp] + Malonyl-[acyl-carrier protein] <=> 3-Oxostearoyl-[acp] + Acyl-carrier protein + CO2 (R07762, EC 2.3.1.179, 2.3.1.41). Catalysed by 3-oxoacyl-[acyl-carrier-protein] synthase I: fabF; 3-oxoacyl-[acyl-carrier-protein] synthase II: fabF.
  3-Oxostearoyl-[acp] <=> (3R)-3-Hydroxyoctadecanoyl-[acyl-carrier protein]. 3-Oxostearoyl-[acp] + NADPH + H+ <=> (3R)-3-Hydroxyoctadecanoyl-[acyl-carrier protein] + NADP+ (R07763, EC 1.1.1.100). Catalysed by 3-oxoacyl-[acyl-carrier protein] reductase: fabG, W02_24190, W02_36120.
  (3R)-3-Hydroxyoctadecanoyl-[acyl-carrier protein] <=> (2E)-Octadecenoyl-[acp]. (3R)-3-Hydroxyoctadecanoyl-[acyl-carrier protein] <=> (2E)-Octadecenoyl-[acp] + H2O (R07764, EC 2.3.1.-, 4.2.1.-). Catalysed by 3-hydroxyacyl-[acyl-carrier-protein] dehydratase: fabZ.
  (2E)-Octadecenoyl-[acp] <=> Octadecanoyl-[acyl-carrier protein]. (2E)-Octadecenoyl-[acp] + NADH + H+ <=> Octadecanoyl-[acyl-carrier protein] + NAD+ (R07765, EC 1.3.1.9). Catalysed by enoyl-[acyl-carrier protein] reductase I: fabI.
  Retinol <=> Retinal. Retinol + NAD+ <=> Retinal + NADH + H+ (R02124, EC 1.1.1.1). Catalysed by alcohol dehydrogenase, propanol-preferring: adh (W02_22020).
  Pantetheine 4'-phosphate <=> Dephospho-CoA. Dephospho-CoA + H2O <=> Pantetheine 4'-phosphate + AMP (R03036, EC 3.6.1.9). Catalysed by nucleoside triphosphate diphosphatase: mazG (W02_34680).
  Acetoacetyl-CoA <=> (S)-3-Hydroxybutanoyl-CoA. (S)-3-Hydroxybutanoyl-CoA + NADP+ <=> Acetoacetyl-CoA + NADPH + H+ (R01976, EC 1.1.1.157). Catalysed by 3-hydroxybutyryl-CoA dehydrogenase: mmgB.
  Propanoyl-CoA <=> 2-Methylacetoacetyl-CoA. Propanoyl-CoA + Acetyl-CoA <=> CoA + 2-Methylacetoacetyl-CoA (R00927, EC 2.3.1.16). Catalysed by acetyl-CoA acyltransferase: W02_40990.
  Propanoyl-CoA <=> Enzyme N6-(S-propyldihydrolipoyl)lysine. Propanoyl-CoA + Enzyme N6-(dihydrolipoyl)lysine <=> CoA + Enzyme N6-(S-propyldihydrolipoyl)lysine (R10998, EC 2.3.1.168). Catalysed by 2-oxoisovalerate dehydrogenase E2 component (dihydrolipoyl transacylase): W02_04810.
  2,5-Dichloro-4-oxohex-2-enedioate <=> 2,5-Dichloro-carboxymethylenebut-2-en-4-olide. 2,5-Dichloro-carboxymethylenebut-2-en-4-olide + H2O <=> 2,5-Dichloro-4-oxohex-2-enedioate (R06835, EC 3.1.1.45). Catalysed by carboxymethylenebutenolidase: W02_21720.
  L-Glutamate <=> L-Glutamine. L-Glutamine + H2O <=> L-Glutamate + Ammonia (R00256, EC 3.5.1.2, 6.3.5.5). Catalysed by carbamoyl-phosphate synthase large subunit: carB; carbamoyl-phosphate synthase small subunit: carA; phosphoribosylformylglycinamidine synthase subunit PurQ / glutaminase: purQ.
  2-Oxoglutarate <=> L-Glutamate. 2 L-Glutamate + NADP+ <=> L-Glutamine + 2-Oxoglutarate + NADPH + H+ (R00114, EC 1.4.1.13). Catalysed by glutamate synthase (NADPH) small chain: gltD.
  L-Glutamate <=> (S)-1-Pyrroline-5-carboxylate. (S)-1-Pyrroline-5-carboxylate + NAD+ + 2 H2O <=> L-Glutamate + NADH + H+ (R00707, EC 1.2.1.88). Catalysed by RHH-type transcriptional regulator, proline utilization regulon repressor / proline dehydrogenase / delta 1-pyrroline-5-carboxylate dehydrogenase: putA.
  2-Oxoglutarate <=> L-Glutamate. L-Glutamate + NAD+ + H2O <=> 2-Oxoglutarate + Ammonia + NADH + H+ (R00243, EC 1.4.1.3). Catalysed by glutamate dehydrogenase (NAD(P)+): gdhA.
  (4R)-4-Hydroxy-2-oxoglutarate <=> L-erythro-4-Hydroxyglutamate. L-erythro-4-Hydroxyglutamate + 2-Oxoglutarate <=> (4R)-4-Hydroxy-2-oxoglutarate + L-Glutamate (R05052, EC 2.6.1.1). Catalysed by aspartate aminotransferase: aspC.
  L-erythro-4-Hydroxyglutamate <=> L-1-Pyrroline-3-hydroxy-5-carboxylate. L-1-Pyrroline-3-hydroxy-5-carboxylate + NAD+ + 2 H2O <=> L-erythro-4-Hydroxyglutamate + NADH + H+ (R04444, EC 1.2.1.88). Catalysed by RHH-type transcriptional regulator, proline utilization regulon repressor / proline dehydrogenase / delta 1-pyrroline-5-carboxylate dehydrogenase: putA.
  L-erythro-4-Hydroxyglutamate <=> L-1-Pyrroline-3-hydroxy-5-carboxylate. L-1-Pyrroline-3-hydroxy-5-carboxylate + NADP+ + 2 H2O <=> L-erythro-4-Hydroxyglutamate + NADPH + H+ (R04445, EC 1.2.1.88). Catalysed by RHH-type transcriptional regulator, proline utilization regulon repressor / proline dehydrogenase / delta 1-pyrroline-5-carboxylate dehydrogenase: putA.
  L-erythro-4-Hydroxyglutamate <=> L-4-Hydroxyglutamate semialdehyde. L-erythro-4-Hydroxyglutamate + NADH + H+ <=> L-4-Hydroxyglutamate semialdehyde + NAD+ + H2O (R05051, EC 1.2.1.88). Catalysed by RHH-type transcriptional regulator, proline utilization regulon repressor / proline dehydrogenase / delta 1-pyrroline-5-carboxylate dehydrogenase: putA.
  (4R)-4-Hydroxy-2-oxoglutarate <=> L-erythro-4-Hydroxyglutamate. D-Aspartate + (4R)-4-Hydroxy-2-oxoglutarate <=> Oxaloacetate + L-erythro-4-Hydroxyglutamate (R05053, EC 2.6.1.21). Catalysed by D-alanine transaminase: dat (W02_21520).
  L-Serine + Glyoxylate <=> Glycine + Hydroxypyruvate. L-Serine + Pyruvate <=> Hydroxypyruvate + L-Alanine (R00585, EC 2.6.1.51). Catalysed by alanine-glyoxylate transaminase / serine-glyoxylate transaminase / serine-pyruvate transaminase: pucG.
  Glycine <=> L-2-Amino-3-oxobutanoic acid. Acetyl-CoA + Glycine <=> CoA + L-2-Amino-3-oxobutanoic acid (R00371, EC 2.3.1.29). Catalysed by glycine C-acetyltransferase: bioF (W02_16310), kbl (W02_22060).
  Glycine <=> L-Threonine. L-Threonine <=> Glycine + Acetaldehyde (R00751, EC 4.1.2.48). Catalysed by threonine aldolase: ltaA (W02_09900).
  L-Threonine <=> L-2-Amino-3-oxobutanoic acid. L-Threonine + NAD+ <=> L-2-Amino-3-oxobutanoic acid + NADH + H+ (R01465, EC 1.1.1.103). Catalysed by threonine 3-dehydrogenase: tdh (W02_22050).
  Acetate <=> Acetyl adenylate. ATP + Acetate <=> Diphosphate + Acetyl adenylate (R00316, EC 6.2.1.1). Catalysed by acetyl-CoA synthetase: acsA.
  Acetyl adenylate <=> Acetyl-CoA. Acetyl adenylate + CoA <=> AMP + Acetyl-CoA (R00236, EC 6.2.1.1). Catalysed by acetyl-CoA synthetase: acsA.
  Acetaldehyde <=> Acetate. Acetaldehyde + NAD+ + H2O <=> Acetate + NADH + H+ (R00710, EC 1.2.1.3). Catalysed by alcohol / (R,R)-butanediol / aldehyde dehydrogenase: W02_20620.
  Acetyl phosphate <=> Acetate. Acetyl phosphate + H2O <=> Acetate + Orthophosphate (R00317, EC 3.6.1.7). Catalysed by acylphosphatase: W02_35320.
  L-Cysteate <=> 3-Sulfopyruvate. L-Cysteate + 2-Oxoglutarate <=> 3-Sulfopyruvate + L-Glutamate (R02433, EC 2.6.1.1). Catalysed by aspartate aminotransferase: aspC.
  Pyruvate <=> D-Alanine. D-Alanine + 2-Oxoglutarate <=> Pyruvate + D-Glutamate (R01148, EC 2.6.1.21). Catalysed by D-alanine transaminase: dat.
  D-Alanine <=> D-Alanyl-D-alanine. ATP + 2 D-Alanine <=> ADP + Orthophosphate + D-Alanyl-D-alanine (R01150, EC 6.3.2.4). Catalysed by D-alanine-D-alanine ligase: ddlA (W02_27610), ddlB (W02_29730).
  Pyruvate <=> D-Alanine. D-Amino acid + Pyruvate <=> 2-Oxo acid + D-Alanine (R01344, EC 2.6.1.21). Catalysed by D-alanine transaminase: dat.
  Pyruvate <=> Acetate. Pyruvate + Ubiquinone + H2O <=> Acetate + Ubiquinol + CO2 (R03145, EC 1.2.5.1). Catalysed by pyruvate dehydrogenase (quinone): ydaP (W02_31080).
  3-Sulfinylpyruvate <=> 3-Sulfino-L-alanine. 3-Sulfino-L-alanine + 2-Oxoglutarate <=> 3-Sulfinylpyruvate + L-Glutamate (R02619, EC 2.6.1.1). Catalysed by aspartate aminotransferase: aspC.
  L-Cysteine + [Enzyme]-cysteine <=> [Enzyme]-S-sulfanylcysteine. [Enzyme]-cysteine + L-Cysteine <=> [Enzyme]-S-sulfanylcysteine + L-Alanine (R07460, EC 2.8.1.7). Catalysed by cysteine desulfurase: iscS (W02_20070).
  Mercaptopyruvate <=> L-Cysteine. L-Cysteine + 2-Oxoglutarate <=> Mercaptopyruvate + Glutamate (R00896, EC 2.6.1.1). Catalysed by aspartate aminotransferase: aspC.
  Phosphoenolpyruvate <=> Pyruvate. Nucleoside triphosphate + Pyruvate <=> NDP + Phosphoenolpyruvate (R02320, EC 2.7.1.40). Catalysed by pyruvate kinase: pykA.
  Oxaloacetate <=> L-Aspartate. L-Aspartate + H2O + Oxygen <=> Oxaloacetate + Ammonia + Hydrogen peroxide (R00357, EC 1.4.3.16). Catalysed by L-aspartate oxidase: nadB.
  Glyoxylate <=> Glycolate. Glycolate + NAD+ <=> Glyoxylate + NADH + H+ (R00717, EC 1.1.1.26). Catalysed by glyoxylate reductase: tiaE.
  2-Oxoglutarate <=> Succinyl-CoA. 2-Oxoglutarate + CoA + NAD+ <=> Succinyl-CoA + CO2 + NADH + H+ (R08549, EC 1.2.1.105). Catalysed by dihydrolipoyl dehydrogenase: lpd.
  D-Glutamate <=> D-Glutamine. D-Glutamine + H2O <=> D-Glutamate + Ammonia (R01579, EC 3.5.1.2). Catalysed by phosphoribosylformylglycinamidine synthase subunit PurQ / glutaminase: purQ.
  trans,trans-Farnesyl diphosphate <=> Squalene. 2 trans,trans-Farnesyl diphosphate + NADPH + H+ <=> Squalene + 2 Diphosphate + NADP+ (R06223, EC 2.5.1.21). Catalysed by farnesyl-diphosphate farnesyltransferase: W02_35250.
  2-Hydroxy-6-oxoocta-2,4,7-trienoate <=> 3-Vinylcatechol. 3-Vinylcatechol + Oxygen <=> 2-Hydroxy-6-oxoocta-2,4,7-trienoate (R05404, EC 1.13.11.2). Catalysed by catechol 2,3-dioxygenase: W02_24010.
  (S)-3-Hydroxyisobutyrate <=> (S)-Methylmalonate semialdehyde. (S)-3-Hydroxyisobutyrate + NAD+ <=> (S)-Methylmalonate semialdehyde + NADH + H+ (R05066, EC 1.1.1.31). Catalysed by 3-hydroxyisobutyrate dehydrogenase: W02_23400.
  2-Methylpropanoyl-CoA <=> [Dihydrolipoyllysine-residue (2-methylpropanoyl)transferase] S-(2-methylpropanoyl)dihydrolipoyllysine. 2-Methylpropanoyl-CoA + Enzyme N6-(dihydrolipoyl)lysine <=> CoA + [Dihydrolipoyllysine-residue (2-methylpropanoyl)transferase] S-(2-methylpropanoyl)dihydrolipoyllysine (R02662, EC 2.3.1.168). Catalysed by 2-oxoisovalerate dehydrogenase E2 component (dihydrolipoyl transacylase): W02_04810.
  D-Phenylalanine <=> Phenylpyruvate. D-Phenylalanine + 2-Oxoglutarate <=> Phenylpyruvate + D-Glutamate (R01582, EC 2.6.1.21). Catalysed by D-alanine transaminase: dat.
  Mandelonitrile <=> Prunasin. Prunasin + H2O <=> Mandelonitrile + D-Glucose (R02558, EC 3.2.1.21). Catalysed by beta-glucosidase: bgl (W02_16760).
  Prunasin <=> Amygdalin. Prunasin + D-Glucose <=> Amygdalin + H2O (R02985, EC 3.2.1.21). Catalysed by beta-glucosidase: bgl.
  Quercetin <=> Isoquercitrin. Isoquercitrin + H2O <=> Quercetin + beta-D-Glucose (R13065, EC 3.2.1.21). Catalysed by beta-glucosidase: bgl.
  Itaconate <=> Itaconyl-CoA. ATP + Itaconate + CoA <=> ADP + Orthophosphate + Itaconyl-CoA (R02404, EC 6.2.1.5). Catalysed by succinyl-CoA synthetase alpha subunit: sucD; succinyl-CoA synthetase beta subunit: sucC.
  GTP <=> GMP. GTP + H2O <=> GMP + Diphosphate (R00426, EC 3.6.1.9). Catalysed by nucleoside triphosphate diphosphatase: mazG.
  GTP <=> Guanosine 3'-diphosphate 5'-triphosphate. ATP + GTP <=> AMP + Guanosine 3'-diphosphate 5'-triphosphate (R00429, EC 2.7.6.5). Catalysed by GTP diphosphokinase / guanosine-3',5'-bis(diphosphate) 3'-diphosphatase: relA (W02_14630).
  Guanosine 3'-diphosphate 5'-triphosphate <=> Guanosine 3',5'-bis(diphosphate). Guanosine 3'-diphosphate 5'-triphosphate + H2O <=> Guanosine 3',5'-bis(diphosphate) + Orthophosphate (R03409, EC 3.6.1.11, 3.6.1.40). Catalysed by exopolyphosphatase / guanosine-5'-triphosphate,3'-diphosphate pyrophosphatase: W02_02740.
  Guanosine 3',5'-bis(diphosphate) <=> GDP. Guanosine 3',5'-bis(diphosphate) + H2O <=> GDP + Diphosphate (R00336, EC 3.1.7.2). Catalysed by GTP diphosphokinase / guanosine-3',5'-bis(diphosphate) 3'-diphosphatase: relA.
  GDP <=> GTP. GTP + Pyruvate <=> GDP + Phosphoenolpyruvate (R00430, EC 2.7.1.40). Catalysed by pyruvate kinase: pykA.
  Guanine <=> GMP. GMP + Diphosphate <=> Guanine + 5-Phospho-alpha-D-ribose 1-diphosphate (R01229, EC 2.4.2.8). Catalysed by hypoxanthine phosphoribosyltransferase: hpt (W02_08080).
  Xanthine <=> Xanthosine 5'-phosphate. Xanthosine 5'-phosphate + Diphosphate <=> Xanthine + 5-Phospho-alpha-D-ribose 1-diphosphate (R02142, EC 2.4.2.8). Catalysed by hypoxanthine phosphoribosyltransferase: hpt.
  Xanthosine 5'-phosphate <=> Xanthosine. Xanthosine 5'-phosphate + H2O <=> Xanthosine + Orthophosphate (R02719, EC 3.1.3.5). Catalysed by 5'-nucleotidase: W02_17720; 5'/3'-nucleotidase: surE.
  dGTP <=> dGMP. dGTP + H2O <=> dGMP + Diphosphate (R01855, EC 3.6.1.-). Catalysed by XTP/dITP diphosphohydrolase: W02_04580.
  Deoxyguanosine <=> dGMP. dGMP + H2O <=> Deoxyguanosine + Orthophosphate (R01968, EC 3.1.3.5). Catalysed by 5'-nucleotidase: W02_17720; 5'/3'-nucleotidase: surE.
  Tetrahydrofolate <=> 10-Formyltetrahydrofolate. L-Methionyl-tRNA + 10-Formyltetrahydrofolate <=> Tetrahydrofolate + N-Formylmethionyl-tRNA (R03940, EC 2.1.2.9). Catalysed by methionyl-tRNA formyltransferase: fmt (W02_26740).
  Tetrahydrofolate <=> 5,10-Methenyltetrahydrofolate. 5'-Phosphoribosylglycinamide + 5,10-Methenyltetrahydrofolate + H2O <=> 5'-Phosphoribosyl-N-formylglycinamide + Tetrahydrofolate (R04326, EC 2.1.2.2). Catalysed by phosphoribosylglycinamide formyltransferase 1: purN.
  Sulfate <=> Adenylyl sulfate. ADP + Sulfate <=> Orthophosphate + Adenylyl sulfate (R00530, EC 2.7.7.5). Catalysed by sulfate adenylyltransferase (ADP) / ATP adenylyltransferase: W02_00640.
  Adenylyl sulfate <=> P1,P4-Bis(5'-adenosyl)tetraphosphate. Adenylyl sulfate + ATP <=> Sulfate + P1,P4-Bis(5'-adenosyl)tetraphosphate (R01618, EC 2.7.7.53). Catalysed by sulfate adenylyltransferase (ADP) / ATP adenylyltransferase: W02_00640.
  P1,P4-Bis(5'-adenosyl)tetraphosphate <=> ADP. P1,P4-Bis(5'-adenosyl)tetraphosphate + H2O <=> 2 ADP (R00125, EC 3.6.1.41). Catalysed by bis(5'-nucleosyl)-tetraphosphatase (symmetrical): apaH (W02_30160).
  AMP <=> Adenine. AMP + Diphosphate <=> Adenine + 5-Phospho-alpha-D-ribose 1-diphosphate (R00190, EC 2.4.2.7). Catalysed by adenine phosphoribosyltransferase: apt (W02_35340).
  P1,P4-Bis(5'-adenosyl)tetraphosphate <=> ADP. ADP + ATP <=> Orthophosphate + P1,P4-Bis(5'-adenosyl)tetraphosphate (R00126, EC 2.7.7.53). Catalysed by sulfate adenylyltransferase (ADP) / ATP adenylyltransferase: W02_00640.
  ATP <=> AMP. ATP + H2O <=> AMP + Diphosphate (R00087, EC 3.6.1.9). Catalysed by nucleoside triphosphate diphosphatase: mazG.
  dATP <=> dADP. dATP + Pyruvate <=> dADP + Phosphoenolpyruvate (R01138, EC 2.7.1.40). Catalysed by pyruvate kinase: pykA.
  dADP <=> dAMP. ATP + dAMP <=> ADP + dADP (R01547, EC 2.7.4.3). Catalysed by adenylate kinase: adk.
  dAMP <=> Deoxyadenosine. dAMP + H2O <=> Deoxyadenosine + Orthophosphate (R02088, EC 3.1.3.5). Catalysed by 5'-nucleotidase: W02_17720; 5'/3'-nucleotidase: surE.
  Cob(I)yrinate a,c diamide <=> Adenosyl cobyrinate a,c diamide. Cob(I)yrinate a,c diamide + ATP <=> Adenosyl cobyrinate a,c diamide + Triphosphate (R05220, EC 2.5.1.17). Catalysed by cob(I)alamin adenosyltransferase: yvqK.
  1-(5'-Phosphoribosyl)-5-amino-4-imidazolecarboxamide <=> 5-Amino-4-imidazolecarboxyamide. 1-(5'-Phosphoribosyl)-5-amino-4-imidazolecarboxamide + Diphosphate <=> 5-Amino-4-imidazolecarboxyamide + 5-Phospho-alpha-D-ribose 1-diphosphate (R04378, EC 2.4.2.7). Catalysed by adenine phosphoribosyltransferase: apt.
  IMP <=> Hypoxanthine. IMP + Diphosphate <=> Hypoxanthine + 5-Phospho-alpha-D-ribose 1-diphosphate (R01132, EC 2.4.2.8). Catalysed by hypoxanthine phosphoribosyltransferase: hpt.
  Dimethylallyl diphosphate <=> tRNA containing 6-isopentenyladenosine. Dimethylallyl diphosphate + tRNA adenine <=> Diphosphate + tRNA containing 6-isopentenyladenosine (R01122, EC 2.5.1.75). Catalysed by tRNA dimethylallyltransferase: miaA (W02_15430).
  2-Oxobutanoate <=> Propanoyl-CoA. 2 Oxidized ferredoxin + 2-Oxobutanoate + CoA <=> 2 Reduced ferredoxin + Propanoyl-CoA + CO2 + 2 H+ (R01199, EC 1.2.7.1). Catalysed by pyruvate ferredoxin oxidoreductase alpha subunit: forA, porA; pyruvate ferredoxin oxidoreductase beta subunit: forB, porB; pyruvate ferredoxin oxidoreductase delta subunit: porE; pyruvate ferredoxin oxidoreductase gamma subunit: forC, porC.
  (S)-2-Methylbutanoyl-CoA <=> [Dihydrolipoyllysine-residue (2-methylpropanoyl)transferase] S-(2-methylbutanoyl)dihydrolipoyllysine. (S)-2-Methylbutanoyl-CoA + Enzyme N6-(dihydrolipoyl)lysine <=> CoA + [Dihydrolipoyllysine-residue (2-methylpropanoyl)transferase] S-(2-methylbutanoyl)dihydrolipoyllysine (R03174, EC 2.3.1.168). Catalysed by 2-oxoisovalerate dehydrogenase E2 component (dihydrolipoyl transacylase): W02_04810.
  D-Fructose <=> D-Fructose 6-phosphate. ATP + D-Fructose <=> ADP + D-Fructose 6-phosphate (R00760, EC 2.7.1.4). Catalysed by fructokinase: W02_39460.
  D-Fructose 1-phosphate <=> Glycerone phosphate. D-Fructose 1-phosphate <=> Glycerone phosphate + D-Glyceraldehyde (R02568, EC 4.1.2.13). Catalysed by fructose-bisphosphate aldolase, class I: fbaB.
  beta-D-Glucose <=> beta-D-Glucose 6-phosphate. ATP + beta-D-Glucose <=> ADP + beta-D-Glucose 6-phosphate (R01600, EC 2.7.1.2). Catalysed by glucokinase: glk.
  CTP <=> CMP. CTP + H2O <=> CMP + Diphosphate (R00515, EC 3.6.1.9). Catalysed by nucleoside triphosphate diphosphatase: mazG.
  CMP <=> Cytidine. CMP + H2O <=> Cytidine + Orthophosphate (R00511, EC 3.1.3.5). Catalysed by 5'-nucleotidase: W02_17720; 5'/3'-nucleotidase: surE.
  CDP <=> CMP. ATP + CMP <=> ADP + CDP (R00512, EC 2.7.4.25). Catalysed by CMP/dCMP kinase: cmk (W02_27020).
  dCTP <=> dUTP. dCTP + H2O <=> dUTP + Ammonia (R02325, EC 3.5.4.13). Catalysed by dCTP deaminase: W02_18260.
  dUDP <=> dUMP. ATP + dUMP <=> ADP + dUDP (R02098, EC 2.7.4.9). Catalysed by dTMP kinase: tmk.
  L-Lysine <=> (3S)-3,6-Diaminohexanoate (R00461, EC 5.4.3.2). Catalysed by lysine 2,3-aminomutase: kamA (W02_18250).
  D-Lysine <=> 6-Amino-2-oxohexanoate. D-Lysine + 2-Oxo acid <=> 6-Amino-2-oxohexanoate + D-Amino acid (R02851, EC 2.6.1.21). Catalysed by D-alanine transaminase: dat.
  L-Serine <=> 5,10-Methylenetetrahydromethanopterin. L-Serine + 5,6,7,8-Tetrahydromethanopterin <=> 5,10-Methylenetetrahydromethanopterin + Glycine + H2O (R09099, EC 2.1.2.1). Catalysed by glycine hydroxymethyltransferase: glyA.
  Chitobiose <=> N-Acetyl-D-glucosamine. Chitobiose + H2O <=> 2 N-Acetyl-D-glucosamine (R00022, EC 3.2.1.52). Catalysed by beta-N-acetylhexosaminidase: nagZ (W02_25410).
  Uroporphyrinogen I <=> Coproporphyrinogen I. Uroporphyrinogen I <=> Coproporphyrinogen I + 4 CO2 (R04972, EC 4.1.1.37). Catalysed by uroporphyrinogen decarboxylase: hemE.
  Hydroxyproline <=> L-1-Pyrroline-3-hydroxy-5-carboxylate. Hydroxyproline + NAD+ <=> L-1-Pyrroline-3-hydroxy-5-carboxylate + NADH + H+ (R03291, EC 1.5.1.2). Catalysed by pyrroline-5-carboxylate reductase: proC.
  Hydroxyproline <=> L-1-Pyrroline-3-hydroxy-5-carboxylate. Hydroxyproline + NADP+ <=> L-1-Pyrroline-3-hydroxy-5-carboxylate + NADPH + H+ (R03293, EC 1.5.1.2). Catalysed by pyrroline-5-carboxylate reductase: proC.
  alpha-D-Ribose 1-phosphate <=> D-Ribose 5-phosphate (R01057, EC 5.4.2.2). Catalysed by phosphoglucomutase: pgm; phosphomannomutase / phosphoglucomutase: manB_pgm.
  UMP <=> UTP. UTP + H2O <=> UMP + Diphosphate (R00662, EC 3.6.1.9). Catalysed by nucleoside triphosphate diphosphatase: mazG.
  UMP <=> Uridine. UMP + H2O <=> Uridine + Orthophosphate (R00963, EC 3.1.3.5). Catalysed by 5'-nucleotidase: W02_17720; 5'/3'-nucleotidase: surE.
  UMP <=> Uracil. UMP + Diphosphate <=> Uracil + 5-Phospho-alpha-D-ribose 1-diphosphate (R00966, EC 2.4.2.9). Catalysed by pyrimidine operon attenuation protein / uracil phosphoribosyltransferase: pyrR (W02_12040).
  Thiamin diphosphate <=> Thiamin triphosphate. Thiamin diphosphate + ADP <=> Thiamin triphosphate + AMP (R11319, EC 2.7.4.3). Catalysed by adenylate kinase: adk.
  1-Phosphatidyl-D-myo-inositol <=> Inositol 1-phosphate. 1-Phosphatidyl-D-myo-inositol + H2O <=> Inositol 1-phosphate + 1,2-Diacyl-sn-glycerol (R03332, EC 3.1.4.3). Catalysed by phospholipase C: W02_35630.
  Inositol 1-phosphate <=> myo-Inositol. Inositol 1-phosphate + H2O <=> myo-Inositol + Orthophosphate (R01185, EC 3.1.3.25). Catalysed by myo-inositol-1(or 4)-monophosphatase: W02_24360.
  2-Polyprenyl-6-methoxy-1,4-benzoquinone <=> 2-Polyprenyl-3-methyl-6-methoxy-1,4-benzoquinone. 2-Polyprenyl-6-methoxy-1,4-benzoquinone + S-Adenosyl-L-methionine <=> 2-Polyprenyl-3-methyl-6-methoxy-1,4-benzoquinone + S-Adenosyl-L-homocysteine (R08774). Catalysed by demethylmenaquinone methyltransferase / 2-methoxy-6-polyprenyl-1,4-benzoquinol methylase: ubiE.
  Links Ubiquinol and Ubiquinone. 2 Ubiquinol + Oxygen + 4 H+ <=> 2 Ubiquinone + 2 H2O + 4 H+ (R11325, EC 7.1.1.7). Catalysed by cytochrome bd ubiquinol oxidase subunit I: W02_14980, W02_15050, W02_21990, W02_30760, W02_30810.
  meso-2,6-Diaminoheptanedioate <=> UDP-N-acetylmuramoyl-L-alanyl-gamma-D-glutamyl-meso-2,6-diaminopimelate. ATP + UDP-N-acetylmuramoyl-L-alanyl-D-glutamate + meso-2,6-Diaminoheptanedioate <=> ADP + Orthophosphate + UDP-N-acetylmuramoyl-L-alanyl-gamma-D-glutamyl-meso-2,6-diaminopimelate (R02788, EC 6.3.2.13). Catalysed by UDP-N-acetylmuramoyl-L-alanyl-D-glutamate--2,6-diaminopimelate ligase: murE (W02_29650).
